Path2Models BMID000000140821: Alanine, aspartate and glutamate metabolism
Organism: Alkaliphilus oremlandii (strain OhILAs)
21 reactions and 25 genes.
The model assigns no subsystems; reactions are grouped by the KEGG pathway of their KEGG reaction, so a group may be only a fragment of its pathway. Arrows are two-way because the pipeline did not curate directions.

reaction | equation | compartment | EC | gene rule | PMID
5-phosphoribosylamine:diphosphate phospho-alpha-D-ribosyltransferase (glutamate-amidating) | H2O + L-glutamine zwitterion + 5-phosphoribosyl diphosphate <=> diphosphate(3-) + 5-phosphonato-D-ribosylaminium(1-) + L-glutamate | intracellular | 2.4.2.14 | Clos_0538 or MetaCyc_GHBG_556_MONOMER | -
L-Aspartate:2-oxoglutarate aminotransferase | oxaloacetate + L-glutamate <=> 2-oxoglutarate + L-aspartate(1-) | intracellular | 2.6.1.1 | Clos_0851 or Clos_1546 or MetaCyc_GHBG_2084_MONOMER or MetaCyc_GHBG_2365_MONOMER | -
L-Glutamate:NADP+ oxidoreductase (transaminating) | H(+) + 2-oxoglutarate + L-glutamine zwitterion + NADPH <=> NADP(+) + 2 L-glutamate | intracellular | 1.4.1.13 | Clos_0064 or Clos_0851 or Clos_1546 or Clos_2459 | -
L-glutamate:NAD+ oxidoreductase (transaminating) | H(+) + NADH(2-) + 2-oxoglutarate + L-glutamine zwitterion <=> NAD(+) + 2 L-glutamate | intracellular | 1.4.1.14 | Clos_0064 or Clos_0851 or Clos_1546 or Clos_2459 | -
L-glutamate:NAD+ oxidoreductase (deaminating) | H2O + NAD(+) + L-glutamate <=> H(+) + NADH(2-) + NH4(+) + 2-oxoglutarate | intracellular | 1.4.1.2, 1.4.1.3, 1.4.1.4 | Clos_2459 or Clos_0064 or Clos_0851 or Clos_1546 | -
L-Glutamate:NADP+ oxidoreductase (deaminating) | H2O + NADP(+) + L-glutamate <=> H(+) + NH4(+) + 2-oxoglutarate + NADPH | intracellular | 1.4.1.13, 1.4.1.2, 1.4.1.3, 1.4.1.4 | Clos_0064 or Clos_0851 or Clos_1546 or Clos_2459 | -
L-Alanine:2-oxoglutarate aminotransferase | pyruvate + L-glutamate <=> 2-oxoglutarate + L-alanine zwitterion | intracellular | 2.6.1.2 | Clos_0851 or Clos_1546 | -
L-aspartate:ammonia ligase (AMP-forming) | H(+) + diphosphate(3-) + AMP + L-asparagine zwitterion <=> NH4(+) + ATP + L-aspartate(1-) | intracellular | 6.3.1.1, 6.3.5.4 | Clos_0232 or Clos_1816 or MetaCyc_GHBG_2565_MONOMER or MetaCyc_GHBG_247_MONOMER | -
carbamoyl-phosphate:L-aspartate carbamoyltransferase | H(+) + N-carbamoyl-L-aspartate(2-) + phosphate <=> carbamoyl phosphate(2-) + L-aspartate(1-) | intracellular | 2.1.3.2 | Clos_2188 or MetaCyc_GHBG_2249_MONOMER | -
L-Asparagine amidohydrolase | NH4(+) + L-aspartate(1-) <=> L-asparagine zwitterion + H2O | intracellular | 3.5.1.1, 3.5.1.38, 3.5.5.4 | Clos_1816 or Clos_0232 or MetaCyc_GHBG_1847_MONOMER | -
L-aspartate:L-glutamine amido-ligase (AMP-forming) | H2O + ATP + L-glutamine zwitterion + L-aspartate(1-) <=> H(+) + diphosphate(3-) + AMP + L-asparagine zwitterion + L-glutamate | intracellular | 6.3.5.4 | Clos_0232 or Clos_1816 or Clos_0064 or MetaCyc_GHBG_2565_MONOMER | -
L-Glutamate:ammonia ligase (ADP-forming) | H(+) + L-glutamine zwitterion + ADP + phosphate <=> NH4(+) + ATP + L-glutamate | intracellular | 6.3.1.2 | Clos_2098 or Clos_2008 or MetaCyc_GHBG_2159_MONOMER | -
L-Glutamine amidohydrolase | H2O + L-glutamine zwitterion <=> NH4(+) + L-glutamate | intracellular | 1.4.1.13, 1.4.7.1, 3.5.1.2, 3.5.1.38, 4.3.3.6, 6.3.5.4, 6.3.5.5 | Clos_2008 or Clos_2098 or MetaCyc_GHBG_1847_MONOMER or MetaCyc_GHBG_2565_MONOMER or MetaCyc_GHBG_2069_MONOMER | -
L-glutamine:D-fructose-6-phosphate isomerase (deaminating) | L-glutamine zwitterion + beta-D-fructofuranose 6-phosphate(2-) <=> 2-ammonio-2-deoxy-D-glucopyranose 6-phosphate(1-) + L-glutamate | intracellular | 2.6.1.16 | Clos_2836 or Clos_2224 or MetaCyc_GHBG_2949_MONOMER | -
hydrogen-carbonate:L-glutamine amido-ligase (ADP-forming, carbamate-phosphorylating) | H2O + 2 ATP + L-glutamine zwitterion + bicarbonate <=> 2 H(+) + carbamoyl phosphate(2-) + 2 ADP + L-glutamate + phosphate | intracellular | 6.3.5.5 | - | -
Carbon-dioxide:ammonia ligase (ADP-forming,carbamate-phosphorylating) | 3 H(+) + carbamoyl phosphate(2-) + 2 ADP + phosphate <=> CO(2) + NH4(+) + H2O + 2 ATP | intracellular | 6.3.4.16 | Clos_2181 | -
L-Citrulline:L-aspartate ligase (AMP-forming) | H(+) + diphosphate(3-) + AMP + (N(omega)-L-arginino)succinate(1-) <=> L-citrulline zwitterion + ATP + L-aspartate(1-) | intracellular | 6.3.4.5 | - | -
aspartate racemase | D-aspartate(1-) <=> L-aspartate(1-) | intracellular | 5.1.1.13 | Clos_0547 or MetaCyc_GHBG_565_MONOMER | -
IMP:L-aspartate ligase (GDP-forming) | H(+) + IMP(2-) + L-aspartate(1-) + GTP <=> 2 H(+) + GDP(2-) + N(6)-(1,2-dicarboxylatoethyl)-AMP(4-) + phosphate | intracellular | 6.3.4.4 | - | -
N6-(1,2-dicarboxyethyl)AMP AMP-lyase (fumarate-forming) | AMP + fumarate(2-) <=> N(6)-(1,2-dicarboxylatoethyl)-AMP(4-) | intracellular | 4.3.2.2 | - | -
2-(Nomega-L-arginino)succinate arginine-lyase (fumarate-forming) | L-argininium(1+) + fumarate(2-) <=> (N(omega)-L-arginino)succinate(1-) | intracellular | 4.3.2.1 | - | -

Genes: Clos_0538, MetaCyc_GHBG_556_MONOMER, Clos_2188, MetaCyc_GHBG_2249_MONOMER, Clos_0232, Clos_1816, MetaCyc_GHBG_2565_MONOMER, MetaCyc_GHBG_247_MONOMER, MetaCyc_GHBG_1847_MONOMER, Clos_0547, MetaCyc_GHBG_565_MONOMER, Clos_0851, Clos_1546, MetaCyc_GHBG_2084_MONOMER, MetaCyc_GHBG_2365_MONOMER, Clos_0064, Clos_2459, Clos_2098, Clos_2008, MetaCyc_GHBG_2159_MONOMER, MetaCyc_GHBG_2069_MONOMER, Clos_2836, Clos_2224, MetaCyc_GHBG_2949_MONOMER, Clos_2181